# Fatty acid metabolism - Mesorhizobium sp. AR10
KEGG pathway mesu01212
Organism: Mesorhizobium sp. AR10 (Prokaryotes > Bacteria > Alphaproteobacteria > Mesorhizobium)
Projected from a reference pathway through KEGG orthologs, so not all of it need apply to this organism.
Only part of this genome's gene assignments is listed here.
Class: Pathway map

Fatty acid biosynthesis, elongation (module M00083, complete in this genome):
(1) Acetyl-[acyl-carrier protein] + Malonyl-[acyl-carrier protein] => Acetoacetyl-[acp]. Acetyl-[acyl-carrier protein] + Malonyl-[acyl-carrier protein] <=> Acetoacetyl-[acp] + CO2 + Acyl-carrier protein (R04355, EC 2.3.1.41). Catalysed by 3-oxoacyl-[acyl-carrier-protein] synthase I: fabB (LHFGNBLO_000283).
(2) Acetoacetyl-[acp] => (3R)-3-Hydroxybutanoyl-[acyl-carrier protein]. (3R)-3-Hydroxybutanoyl-[acyl-carrier protein] + NADP+ <=> Acetoacetyl-[acp] + NADPH + H+ (R04533, EC 1.1.1.100). Catalysed by 3-oxoacyl-[acyl-carrier protein] reductase: LHFGNBLO_004989.
(3) (3R)-3-Hydroxybutanoyl-[acyl-carrier protein] => But-2-enoyl-[acyl-carrier protein]. (3R)-3-Hydroxybutanoyl-[acyl-carrier protein] <=> But-2-enoyl-[acyl-carrier protein] + H2O (R04428, EC 4.2.1.59). Catalysed by 3-hydroxyacyl-[acyl-carrier protein] dehydratase / trans-2-decenoyl-[acyl-carrier protein] isomerase: fabA (LHFGNBLO_000282); 3-hydroxyacyl-[acyl-carrier-protein] dehydratase: fabZ (LHFGNBLO_004042).
(4) But-2-enoyl-[acyl-carrier protein] => Butyryl-[acp]. Butyryl-[acp] + NAD+ <=> But-2-enoyl-[acyl-carrier protein] + NADH + H+ (R04429, EC 1.3.1.9). Catalysed by enoyl-[acyl-carrier protein] reductase I: fabI (LHFGNBLO_000284), fabI (LHFGNBLO_005437). Alternatively: Butyryl-[acp] + NADP+ <=> But-2-enoyl-[acyl-carrier protein] + NADPH + H+ (R04430, EC 1.3.1.10). Catalysed by enoyl-[acyl-carrier protein] reductase I: fabI.
(5) Butyryl-[acp] + Malonyl-[acyl-carrier protein] => 3-Oxohexanoyl-[acp]. Butyryl-[acp] + Malonyl-[acyl-carrier protein] <=> 3-Oxohexanoyl-[acp] + CO2 + Acyl-carrier protein (R04952, EC 2.3.1.41). Catalysed by 3-oxoacyl-[acyl-carrier-protein] synthase I: fabB.
(6) 3-Oxohexanoyl-[acp] => (3R)-3-Hydroxyhexanoyl-[acyl-carrier protein]. (3R)-3-Hydroxyhexanoyl-[acyl-carrier protein] + NADP+ <=> 3-Oxohexanoyl-[acp] + NADPH + H+ (R04953, EC 1.1.1.100). Catalysed by 3-oxoacyl-[acyl-carrier protein] reductase: LHFGNBLO_004989.
(7) (3R)-3-Hydroxyhexanoyl-[acyl-carrier protein] => trans-Hex-2-enoyl-[acp]. (3R)-3-Hydroxyhexanoyl-[acyl-carrier protein] <=> trans-Hex-2-enoyl-[acp] + H2O (R04954, EC 4.2.1.59). Catalysed by 3-hydroxyacyl-[acyl-carrier protein] dehydratase / trans-2-decenoyl-[acyl-carrier protein] isomerase: fabA; 3-hydroxyacyl-[acyl-carrier-protein] dehydratase: fabZ.
(8) trans-Hex-2-enoyl-[acp] => Hexanoyl-[acp]. Hexanoyl-[acp] + NAD+ <=> trans-Hex-2-enoyl-[acp] + NADH + H+ (R04955, EC 1.3.1.9). Catalysed by enoyl-[acyl-carrier protein] reductase I: fabI. Alternatively: Hexanoyl-[acp] + NADP+ <=> trans-Hex-2-enoyl-[acp] + NADPH + H+ (R04956, EC 1.3.1.10). Catalysed by enoyl-[acyl-carrier protein] reductase I: fabI.
(9) Hexanoyl-[acp] + Malonyl-[acyl-carrier protein] => 3-Oxooctanoyl-[acp]. Hexanoyl-[acp] + Malonyl-[acyl-carrier protein] <=> 3-Oxooctanoyl-[acp] + CO2 + Acyl-carrier protein (R04957, EC 2.3.1.41). Catalysed by 3-oxoacyl-[acyl-carrier-protein] synthase I: fabB.
(10) 3-Oxooctanoyl-[acp] => (3R)-3-Hydroxyoctanoyl-[acyl-carrier protein]. (3R)-3-Hydroxyoctanoyl-[acyl-carrier protein] + NADP+ <=> 3-Oxooctanoyl-[acp] + NADPH + H+ (R04536, EC 1.1.1.100). Catalysed by 3-oxoacyl-[acyl-carrier protein] reductase: LHFGNBLO_004989.
(11) (3R)-3-Hydroxyoctanoyl-[acyl-carrier protein] => trans-Oct-2-enoyl-[acp]. (3R)-3-Hydroxyoctanoyl-[acyl-carrier protein] <=> trans-Oct-2-enoyl-[acp] + H2O (R04537, EC 4.2.1.59). Catalysed by 3-hydroxyacyl-[acyl-carrier protein] dehydratase / trans-2-decenoyl-[acyl-carrier protein] isomerase: fabA; 3-hydroxyacyl-[acyl-carrier-protein] dehydratase: fabZ.
(12) trans-Oct-2-enoyl-[acp] => Octanoyl-[acp]. Octanoyl-[acp] + NAD+ <=> trans-Oct-2-enoyl-[acp] + NADH + H+ (R04958, EC 1.3.1.9). Catalysed by enoyl-[acyl-carrier protein] reductase I: fabI. Alternatively: Octanoyl-[acp] + NADP+ <=> trans-Oct-2-enoyl-[acp] + NADPH + H+ (R04959, EC 1.3.1.10). Catalysed by enoyl-[acyl-carrier protein] reductase I: fabI.
(13) Octanoyl-[acp] + Malonyl-[acyl-carrier protein] => 3-Oxodecanoyl-[acp]. Octanoyl-[acp] + Malonyl-[acyl-carrier protein] <=> 3-Oxodecanoyl-[acp] + CO2 + Acyl-carrier protein (R04960, EC 2.3.1.41). Catalysed by 3-oxoacyl-[acyl-carrier-protein] synthase I: fabB.
(14) 3-Oxodecanoyl-[acp] => (3R)-3-Hydroxydecanoyl-[acyl-carrier protein]. (3R)-3-Hydroxydecanoyl-[acyl-carrier protein] + NADP+ <=> 3-Oxodecanoyl-[acp] + NADPH (R04534, EC 1.1.1.100). Catalysed by 3-oxoacyl-[acyl-carrier protein] reductase: LHFGNBLO_004989.
(15) (3R)-3-Hydroxydecanoyl-[acyl-carrier protein] => trans-Dec-2-enoyl-[acp]. (3R)-3-Hydroxydecanoyl-[acyl-carrier protein] <=> trans-Dec-2-enoyl-[acp] + H2O (R04535, EC 4.2.1.59). Catalysed by 3-hydroxyacyl-[acyl-carrier protein] dehydratase / trans-2-decenoyl-[acyl-carrier protein] isomerase: fabA; 3-hydroxyacyl-[acyl-carrier-protein] dehydratase: fabZ.
(16) trans-Dec-2-enoyl-[acp] => Decanoyl-[acp]. Decanoyl-[acp] + NAD+ <=> trans-Dec-2-enoyl-[acp] + NADH + H+ (R04961, EC 1.3.1.9). Catalysed by enoyl-[acyl-carrier protein] reductase I: fabI. Alternatively: Decanoyl-[acp] + NADP+ <=> trans-Dec-2-enoyl-[acp] + NADPH + H+ (R04962, EC 1.3.1.10). Catalysed by enoyl-[acyl-carrier protein] reductase I: fabI.
(17) Decanoyl-[acp] + Malonyl-[acyl-carrier protein] => 3-Oxododecanoyl-[acp]. Decanoyl-[acp] + Malonyl-[acyl-carrier protein] <=> 3-Oxododecanoyl-[acp] + CO2 + Acyl-carrier protein (R04963, EC 2.3.1.41). Catalysed by 3-oxoacyl-[acyl-carrier-protein] synthase I: fabB.
(18) 3-Oxododecanoyl-[acp] => (3R)-3-Hydroxydodecanoyl-[acyl-carrier protein]. (3R)-3-Hydroxydodecanoyl-[acyl-carrier protein] + NADP+ <=> 3-Oxododecanoyl-[acp] + NADPH + H+ (R04964, EC 1.1.1.100). Catalysed by 3-oxoacyl-[acyl-carrier protein] reductase: LHFGNBLO_004989.
(19) (3R)-3-Hydroxydodecanoyl-[acyl-carrier protein] => trans-Dodec-2-enoyl-[acp]. (3R)-3-Hydroxydodecanoyl-[acyl-carrier protein] <=> trans-Dodec-2-enoyl-[acp] + H2O (R04965, EC 4.2.1.59). Catalysed by 3-hydroxyacyl-[acyl-carrier protein] dehydratase / trans-2-decenoyl-[acyl-carrier protein] isomerase: fabA; 3-hydroxyacyl-[acyl-carrier-protein] dehydratase: fabZ.
(20) trans-Dodec-2-enoyl-[acp] => Dodecanoyl-[acyl-carrier protein]. Dodecanoyl-[acyl-carrier protein] + NAD+ <=> trans-Dodec-2-enoyl-[acp] + NADH + H+ (R04724, EC 1.3.1.9). Catalysed by enoyl-[acyl-carrier protein] reductase I: fabI. Alternatively: Dodecanoyl-[acyl-carrier protein] + NADP+ <=> trans-Dodec-2-enoyl-[acp] + NADPH + H+ (R04725, EC 1.3.1.10). Catalysed by enoyl-[acyl-carrier protein] reductase I: fabI.
(21) Dodecanoyl-[acyl-carrier protein] + Malonyl-[acyl-carrier protein] => 3-Oxotetradecanoyl-[acp]. Dodecanoyl-[acyl-carrier protein] + Malonyl-[acyl-carrier protein] <=> 3-Oxotetradecanoyl-[acp] + CO2 + Acyl-carrier protein (R04726, EC 2.3.1.41). Catalysed by 3-oxoacyl-[acyl-carrier-protein] synthase I: fabB.
(22) 3-Oxotetradecanoyl-[acp] => (3R)-3-Hydroxytetradecanoyl-[acyl-carrier protein]. (3R)-3-Hydroxytetradecanoyl-[acyl-carrier protein] + NADP+ <=> 3-Oxotetradecanoyl-[acp] + NADPH + H+ (R04566, EC 1.1.1.100). Catalysed by 3-oxoacyl-[acyl-carrier protein] reductase: LHFGNBLO_004989.
(23) (3R)-3-Hydroxytetradecanoyl-[acyl-carrier protein] => trans-Tetradec-2-enoyl-[acp]. (3R)-3-Hydroxytetradecanoyl-[acyl-carrier protein] <=> trans-Tetradec-2-enoyl-[acp] + H2O (R04568, EC 4.2.1.59). Catalysed by 3-hydroxyacyl-[acyl-carrier protein] dehydratase / trans-2-decenoyl-[acyl-carrier protein] isomerase: fabA; 3-hydroxyacyl-[acyl-carrier-protein] dehydratase: fabZ.
(24) trans-Tetradec-2-enoyl-[acp] => Tetradecanoyl-[acp]. Tetradecanoyl-[acp] + NAD+ <=> trans-Tetradec-2-enoyl-[acp] + NADH + H+ (R04966, EC 1.3.1.9). Catalysed by enoyl-[acyl-carrier protein] reductase I: fabI. Alternatively: Tetradecanoyl-[acp] + NADP+ <=> trans-Tetradec-2-enoyl-[acp] + NADPH + H+ (R04967, EC 1.3.1.10). Catalysed by enoyl-[acyl-carrier protein] reductase I: fabI.
(25) Tetradecanoyl-[acp] + Malonyl-[acyl-carrier protein] => 3-Oxohexadecanoyl-[acp]. Tetradecanoyl-[acp] + Malonyl-[acyl-carrier protein] <=> 3-Oxohexadecanoyl-[acp] + CO2 + Acyl-carrier protein (R04968, EC 2.3.1.41). Catalysed by 3-oxoacyl-[acyl-carrier-protein] synthase I: fabB.
(26) 3-Oxohexadecanoyl-[acp] => (3R)-3-Hydroxypalmitoyl-[acyl-carrier protein]. (3R)-3-Hydroxypalmitoyl-[acyl-carrier protein] + NADP+ <=> 3-Oxohexadecanoyl-[acp] + NADPH + H+ (R04543, EC 1.1.1.100). Catalysed by 3-oxoacyl-[acyl-carrier protein] reductase: LHFGNBLO_004989.
(27) (3R)-3-Hydroxypalmitoyl-[acyl-carrier protein] => trans-Hexadec-2-enoyl-[acp]. (3R)-3-Hydroxypalmitoyl-[acyl-carrier protein] <=> trans-Hexadec-2-enoyl-[acp] + H2O (R04544, EC 4.2.1.59). Catalysed by 3-hydroxyacyl-[acyl-carrier protein] dehydratase / trans-2-decenoyl-[acyl-carrier protein] isomerase: fabA; 3-hydroxyacyl-[acyl-carrier-protein] dehydratase: fabZ.
(28) trans-Hexadec-2-enoyl-[acp] => Hexadecanoyl-[acp]. Hexadecanoyl-[acp] + NAD+ <=> trans-Hexadec-2-enoyl-[acp] + NADH + H+ (R04969, EC 1.3.1.9). Catalysed by enoyl-[acyl-carrier protein] reductase I: fabI. Alternatively: Hexadecanoyl-[acp] + NADP+ <=> trans-Hexadec-2-enoyl-[acp] + NADPH + H+ (R04970, EC 1.3.1.10). Catalysed by enoyl-[acyl-carrier protein] reductase I: fabI.

beta-Oxidation (module M00087, partly present):
(1) Palmitoyl-CoA => trans-Hexadec-2-enoyl-CoA. Palmitoyl-CoA + FAD <=> trans-Hexadec-2-enoyl-CoA + FADH2 (R01279, EC 1.3.8.7). Catalysed by acyl-CoA dehydrogenase: LHFGNBLO_000628.
(2) trans-Hexadec-2-enoyl-CoA <=> (S)-3-Hydroxyhexadecanoyl-CoA. (S)-3-Hydroxyhexadecanoyl-CoA <=> trans-Hexadec-2-enoyl-CoA + H2O (R04738, EC 4.2.1.17). Catalysed by enoyl-CoA hydratase: LHFGNBLO_000270; 3-hydroxyacyl-CoA dehydrogenase / enoyl-CoA hydratase / 3-hydroxybutyryl-CoA epimerase: LHFGNBLO_000235.
(3) (S)-3-Hydroxyhexadecanoyl-CoA <=> 3-Oxopalmitoyl-CoA. (S)-3-Hydroxyhexadecanoyl-CoA + NAD+ <=> 3-Oxopalmitoyl-CoA + NADH + H+ (R04737, EC 1.1.1.35). Catalysed by 3-hydroxyacyl-CoA dehydrogenase / enoyl-CoA hydratase / 3-hydroxybutyryl-CoA epimerase: LHFGNBLO_000235; 3-hydroxyacyl-CoA dehydrogenase: LHFGNBLO_001224.
(4) 3-Oxopalmitoyl-CoA <=> Tetradecanoyl-CoA + Acetyl-CoA. Reaction R03991.
(5) Tetradecanoyl-CoA => trans-Tetradec-2-enoyl-CoA. Tetradecanoyl-CoA + FAD <=> trans-Tetradec-2-enoyl-CoA + FADH2 (R03990, EC 1.3.8.7). Catalysed by acyl-CoA dehydrogenase: LHFGNBLO_000628.
(6) trans-Tetradec-2-enoyl-CoA <=> (S)-3-Hydroxytetradecanoyl-CoA. (S)-3-Hydroxytetradecanoyl-CoA <=> trans-Tetradec-2-enoyl-CoA + H2O (R04740, EC 4.2.1.17). Catalysed by enoyl-CoA hydratase: LHFGNBLO_000270; 3-hydroxyacyl-CoA dehydrogenase / enoyl-CoA hydratase / 3-hydroxybutyryl-CoA epimerase: LHFGNBLO_000235.
(7) (S)-3-Hydroxytetradecanoyl-CoA <=> 3-Oxotetradecanoyl-CoA. (S)-3-Hydroxytetradecanoyl-CoA + NAD+ <=> 3-Oxotetradecanoyl-CoA + NADH (R04739, EC 1.1.1.35). Catalysed by 3-hydroxyacyl-CoA dehydrogenase / enoyl-CoA hydratase / 3-hydroxybutyryl-CoA epimerase: LHFGNBLO_000235; 3-hydroxyacyl-CoA dehydrogenase: LHFGNBLO_001224.
(8) 3-Oxotetradecanoyl-CoA <=> Lauroyl-CoA + Acetyl-CoA. Reaction R03858.
(9) Lauroyl-CoA => 2-trans-Dodecenoyl-CoA. Lauroyl-CoA + FAD <=> 2-trans-Dodecenoyl-CoA + FADH2 (R03857, EC 1.3.8.7). Catalysed by acyl-CoA dehydrogenase: LHFGNBLO_000628.
(10) 2-trans-Dodecenoyl-CoA <=> (S)-3-Hydroxydodecanoyl-CoA. (S)-3-Hydroxydodecanoyl-CoA <=> 2-trans-Dodecenoyl-CoA + H2O (R04170, EC 4.2.1.17). Catalysed by enoyl-CoA hydratase: LHFGNBLO_000270; 3-hydroxyacyl-CoA dehydrogenase / enoyl-CoA hydratase / 3-hydroxybutyryl-CoA epimerase: LHFGNBLO_000235.
(11) (S)-3-Hydroxydodecanoyl-CoA <=> 3-Oxododecanoyl-CoA. (S)-3-Hydroxydodecanoyl-CoA + NAD+ <=> 3-Oxododecanoyl-CoA + NADH + H+ (R04741, EC 1.1.1.35). Catalysed by 3-hydroxyacyl-CoA dehydrogenase / enoyl-CoA hydratase / 3-hydroxybutyryl-CoA epimerase: LHFGNBLO_000235; 3-hydroxyacyl-CoA dehydrogenase: LHFGNBLO_001224.
(12) 3-Oxododecanoyl-CoA <=> Decanoyl-CoA + Acetyl-CoA. Reaction R04742.
(13) Decanoyl-CoA => trans-Dec-2-enoyl-CoA. Decanoyl-CoA + FAD <=> trans-Dec-2-enoyl-CoA + FADH2 (R04754, EC 1.3.8.7). Catalysed by acyl-CoA dehydrogenase: LHFGNBLO_000628.
(14) trans-Dec-2-enoyl-CoA <=> (S)-Hydroxydecanoyl-CoA. (S)-Hydroxydecanoyl-CoA <=> trans-Dec-2-enoyl-CoA + H2O (R04744, EC 4.2.1.17). Catalysed by enoyl-CoA hydratase: LHFGNBLO_000270; 3-hydroxyacyl-CoA dehydrogenase / enoyl-CoA hydratase / 3-hydroxybutyryl-CoA epimerase: LHFGNBLO_000235.
(15) (S)-Hydroxydecanoyl-CoA <=> 3-Oxodecanoyl-CoA. (S)-Hydroxydecanoyl-CoA + NAD+ <=> 3-Oxodecanoyl-CoA + NADH + H+ (R04743, EC 1.1.1.35). Catalysed by 3-hydroxyacyl-CoA dehydrogenase: LHFGNBLO_001224.
(16) 3-Oxodecanoyl-CoA <=> Octanoyl-CoA + Acetyl-CoA. Reaction R03778.
(17) Octanoyl-CoA => trans-Oct-2-enoyl-CoA. Octanoyl-CoA + FAD <=> trans-Oct-2-enoyl-CoA + FADH2 (R03777, EC 1.3.8.7). Catalysed by acyl-CoA dehydrogenase: LHFGNBLO_000628.
(18) trans-Oct-2-enoyl-CoA <=> (S)-3-Hydroxyoctanoyl-CoA. (S)-3-Hydroxyoctanoyl-CoA <=> trans-Oct-2-enoyl-CoA + H2O (R04746, EC 4.2.1.17). Catalysed by enoyl-CoA hydratase: LHFGNBLO_000270; 3-hydroxyacyl-CoA dehydrogenase / enoyl-CoA hydratase / 3-hydroxybutyryl-CoA epimerase: LHFGNBLO_000235.
(19) (S)-3-Hydroxyoctanoyl-CoA <=> 3-Oxooctanoyl-CoA. (S)-3-Hydroxyoctanoyl-CoA + NAD+ <=> 3-Oxooctanoyl-CoA + NADH + H+ (R04745, EC 1.1.1.35). Catalysed by 3-hydroxyacyl-CoA dehydrogenase / enoyl-CoA hydratase / 3-hydroxybutyryl-CoA epimerase: LHFGNBLO_000235; 3-hydroxyacyl-CoA dehydrogenase: LHFGNBLO_001224.
(20) 3-Oxooctanoyl-CoA <=> Hexanoyl-CoA + Acetyl-CoA. Reaction R04747.
(21) Hexanoyl-CoA => trans-Hex-2-enoyl-CoA. Hexanoyl-CoA + FAD <=> trans-Hex-2-enoyl-CoA + FADH2 (R04751, EC 1.3.8.7). Catalysed by acyl-CoA dehydrogenase: LHFGNBLO_000628.
(22) trans-Hex-2-enoyl-CoA <=> (S)-Hydroxyhexanoyl-CoA. (S)-Hydroxyhexanoyl-CoA <=> trans-Hex-2-enoyl-CoA + H2O (R04749, EC 4.2.1.17). Catalysed by enoyl-CoA hydratase: LHFGNBLO_000270; 3-hydroxyacyl-CoA dehydrogenase / enoyl-CoA hydratase / 3-hydroxybutyryl-CoA epimerase: LHFGNBLO_000235.
(23) (S)-Hydroxyhexanoyl-CoA <=> 3-Oxohexanoyl-CoA. (S)-Hydroxyhexanoyl-CoA + NAD+ <=> 3-Oxohexanoyl-CoA + NADH + H+ (R04748, EC 1.1.1.35). Catalysed by 3-hydroxyacyl-CoA dehydrogenase / enoyl-CoA hydratase / 3-hydroxybutyryl-CoA epimerase: LHFGNBLO_000235; 3-hydroxyacyl-CoA dehydrogenase: LHFGNBLO_001224.
(24) 3-Oxohexanoyl-CoA <=> Butanoyl-CoA + Acetyl-CoA. Acetyl-CoA + Butanoyl-CoA <=> CoA + 3-Oxohexanoyl-CoA (R01177, EC 2.3.1.9). Catalysed by acetyl-CoA C-acetyltransferase: LHFGNBLO_000236.
(25) Butanoyl-CoA <=> Crotonoyl-CoA. Butanoyl-CoA + FAD <=> FADH2 + Crotonoyl-CoA (R01175, EC 1.3.8.7). Catalysed by acyl-CoA dehydrogenase: LHFGNBLO_000628.
(26) Crotonoyl-CoA <=> (S)-3-Hydroxybutanoyl-CoA. (S)-3-Hydroxybutanoyl-CoA <=> Crotonoyl-CoA + H2O (R03026, EC 4.2.1.17). Catalysed by enoyl-CoA hydratase: LHFGNBLO_000270; 3-hydroxyacyl-CoA dehydrogenase / enoyl-CoA hydratase / 3-hydroxybutyryl-CoA epimerase: LHFGNBLO_000235.
(27) (S)-3-Hydroxybutanoyl-CoA <=> Acetoacetyl-CoA. (S)-3-Hydroxybutanoyl-CoA + NAD+ <=> Acetoacetyl-CoA + NADH + H+ (R01975, EC 1.1.1.35). Catalysed by 3-hydroxyacyl-CoA dehydrogenase / enoyl-CoA hydratase / 3-hydroxybutyryl-CoA epimerase: LHFGNBLO_000235; 3-hydroxyacyl-CoA dehydrogenase: LHFGNBLO_001224.
(28) Acetoacetyl-CoA <=> Acetyl-CoA. 2 Acetyl-CoA <=> CoA + Acetoacetyl-CoA (R00238, EC 2.3.1.9). Catalysed by acetyl-CoA C-acetyltransferase: LHFGNBLO_000236.

Further reactions:
- Acetyl-CoA => Malonyl-CoA. ATP + Acetyl-CoA + HCO3- <=> ADP + Orthophosphate + Malonyl-CoA (R00742, EC 6.4.1.2). Catalysed by acetyl-CoA carboxylase, biotin carboxylase subunit: accC (LHFGNBLO_003759); acetyl-CoA carboxylase carboxyl transferase subunit beta: accD (LHFGNBLO_000818); acetyl-CoA carboxylase biotin carboxyl carrier protein: accB (LHFGNBLO_003760).
- Malonyl-CoA => Malonyl-[acyl-carrier protein]. Malonyl-CoA + Acyl-carrier protein <=> CoA + Malonyl-[acyl-carrier protein] (R01626, EC 2.3.1.39). Catalysed by [acyl-carrier-protein] S-malonyltransferase: fabD (LHFGNBLO_005129).
- Hexadecanoic acid => Palmitoyl-CoA. ATP + Hexadecanoic acid + CoA <=> AMP + Palmitoyl-CoA + Diphosphate (R01280, EC 6.2.1.3). Catalysed by long-chain-fatty-acid---CoA ligase: LHFGNBLO_000384.
- Hexadecanoyl-[acp] => 3-Oxostearoyl-[acp]. Hexadecanoyl-[acp] + Malonyl-[acyl-carrier protein] <=> 3-Oxostearoyl-[acp] + Acyl-carrier protein + CO2 (R07762, EC 2.3.1.41). Catalysed by 3-oxoacyl-[acyl-carrier-protein] synthase I: fabB.
- 3-Oxostearoyl-[acp] => (3R)-3-Hydroxyoctadecanoyl-[acyl-carrier protein]. 3-Oxostearoyl-[acp] + NADPH + H+ <=> (3R)-3-Hydroxyoctadecanoyl-[acyl-carrier protein] + NADP+ (R07763, EC 1.1.1.100). Catalysed by 3-oxoacyl-[acyl-carrier protein] reductase: LHFGNBLO_004989.
- (3R)-3-Hydroxyoctadecanoyl-[acyl-carrier protein] => (2E)-Octadecenoyl-[acp]. (3R)-3-Hydroxyoctadecanoyl-[acyl-carrier protein] <=> (2E)-Octadecenoyl-[acp] + H2O (R07764, EC 2.3.1.-, 4.2.1.-). Catalysed by 3-hydroxyacyl-[acyl-carrier-protein] dehydratase: fabZ.
- (2E)-Octadecenoyl-[acp] => Octadecanoyl-[acyl-carrier protein]. (2E)-Octadecenoyl-[acp] + NADH + H+ <=> Octadecanoyl-[acyl-carrier protein] + NAD+ (R07765, EC 1.3.1.9). Catalysed by enoyl-[acyl-carrier protein] reductase I: fabI.

Modules complete in this genome:
- beta-Oxidation, acyl-CoA synthesis (M00086)
- Fatty acid biosynthesis, elongation (M00083)
